One subsystem of blankName (QuantitativeBiology/ai-hackathon-humangem), a genome-scale metabolic model of Homo sapiens: 30 reactions and 13 genes.

reaction | equation | compartment | EC | gene rule | PMID
MAR07225 | H2O + heparan sulfate proteoglycan → [protein]-L-serine + heparan sulfate, free chain | lysosome | 3.2.1.166 | HPSE2 or HPSE | -
MAR07226 | H2O + heparan sulfate, free chain → H+ + heparan sulfate, degradation product 1 + sulfate | lysosome | 3.1.6.14 | GNS | -
MAR07227 | H2O + heparan sulfate, degradation product 1 → H+ + heparan sulfate, degradation product 2 + sulfate | lysosome | 3.10.1.1 | SGSH | -
MAR07228 | acetyl-CoA [cytosol] + heparan sulfate, degradation product 2 [lysosome] → CoA [cytosol] + H+ [lysosome] + heparan sulfate, degradation product 3 [lysosome] | several | 2.3.1.78 | HGSNAT | -
MAR07229 | H2O + heparan sulfate, degradation product 3 → heparan sulfate, degradation product 4 + N-acetylglucosamine | lysosome | 3.2.1.50 | NAGLU | -
MAR07230 | H2O + heparan sulfate, degradation product 4 → heparan sulfate, degradation product 5 + L-iduronic acid | lysosome | 3.2.1.76 | IDUA | -
MAR07231 | H2O + heparan sulfate, degradation product 5 → H+ + heparan sulfate, degradation product 6 + sulfate | lysosome | 3.1.6.14 | GNS | -
MAR07232 | H2O + heparan sulfate, degradation product 6 → H+ + heparan sulfate, degradation product 7 + sulfate | lysosome | 3.10.1.1 | SGSH | -
MAR07233 | acetyl-CoA [cytosol] + heparan sulfate, degradation product 7 [lysosome] → CoA [cytosol] + H+ [lysosome] + heparan sulfate, degradation product 8 [lysosome] | several | 2.3.1.78 | HGSNAT | -
MAR07234 | H2O + heparan sulfate, degradation product 8 → heparan sulfate, degradation product 9 + N-acetylglucosamine | lysosome | 3.2.1.50 | NAGLU | -
MAR07235 | H2O + heparan sulfate, degradation product 9 → glucuronate + heparan sulfate, degradation product 10 | lysosome | 3.2.1.31 | KL or GUSB | -
MAR07236 | H2O + heparan sulfate, degradation product 10 → H+ + heparan sulfate, degradation product 11 + sulfate | lysosome | - | - | -
MAR07237 | H2O + heparan sulfate, degradation product 11 → H+ + heparan sulfate, degradation product 12 + sulfate | lysosome | 3.1.6.14 | GNS | -
MAR07238 | H2O + heparan sulfate, degradation product 12 → H+ + heparan sulfate, degradation product 13 + sulfate | lysosome | 3.10.1.1 | SGSH | -
MAR07239 | acetyl-CoA [cytosol] + heparan sulfate, degradation product 13 [lysosome] → CoA [cytosol] + H+ [lysosome] + heparan sulfate, degradation product 14 [lysosome] | several | 2.3.1.78 | HGSNAT | -
MAR07240 | H2O + heparan sulfate, degradation product 14 → heparan sulfate, degradation product 15 + N-acetylglucosamine | lysosome | 3.2.1.50 | NAGLU | -
MAR07241 | H2O + heparan sulfate, degradation product 15 → H+ + heparan sulfate, degradation product 16 + sulfate | lysosome | 3.1.6.13 | IDS | -
MAR07242 | H2O + heparan sulfate, degradation product 16 → heparan sulfate, degradation product 17 + L-iduronic acid | lysosome | 3.2.1.76 | IDUA | -
MAR07243 | H2O + heparan sulfate, degradation product 17 → H+ + heparan sulfate, degradation product 18 + sulfate | lysosome | - | - | -
MAR07244 | H2O + heparan sulfate, degradation product 18 → H+ + heparan sulfate, degradation product 19 + sulfate | lysosome | 3.10.1.1 | SGSH | -
MAR07245 | acetyl-CoA [cytosol] + heparan sulfate, degradation product 19 [lysosome] → CoA [cytosol] + H+ [lysosome] + heparan sulfate, degradation product 20 [lysosome] | several | 2.3.1.78 | HGSNAT | -
MAR07246 | H2O + heparan sulfate, degradation product 20 → heparan sulfate, degradation product 21 + N-acetylglucosamine | lysosome | 3.2.1.50 | NAGLU | -
MAR07247 | H2O + heparan sulfate, degradation product 21 → H+ + heparan sulfate, degradation product 22 + sulfate | lysosome | 3.1.6.13 | IDS | -
MAR07248 | H2O + heparan sulfate, degradation product 22 → heparan sulfate, degradation product 23 + L-iduronic acid | lysosome | 3.2.1.76 | IDUA | -
MAR07249 | H2O + heparan sulfate, degradation product 23 → H+ + heparan sulfate, degradation product 24 + sulfate | lysosome | - | - | -
MAR07250 | H2O + heparan sulfate, degradation product 24 → heparan sulfate, degradation product 25 + N-acetylglucosamine | lysosome | 3.2.1.50 | NAGLU | -
MAR07251 | 3 H2O + heparan sulfate, degradation product 25 → D-xylose + 2 galactose + glucuronate | lysosome | - | - | -
MAR07571 | H2O + hyaluronate → glucuronate + hyaluronan degradation product 1 | lysosome | 3.2.1.31 | KL or GUSB | -
MAR07572 | H2O + hyaluronan degradation product 1 → hyaluronan biosynthesis, precursor 1 + N-acetylglucosamine | lysosome | 3.2.1.52 | HEXB or HEXD or HEXA | -
MAR07573 | 2 H2O + hyaluronan biosynthesis, precursor 1 → glucuronate + N-acetylglucosamine | lysosome | - | GUSB | -

Genes: HPSE2, HPSE, GNS, SGSH, HGSNAT, NAGLU, IDUA, KL, GUSB, IDS, HEXB, HEXD, HEXA

Subsystem: Heparan sulfate degradation